One subsystem of iAL1080 - Vreelandella boliviensis LC1 genome-scale metabolic model (liandut/iAL1080_ModelQCer), a genome-scale metabolic model of Vreelandella boliviensis LC1: 3 reactions and 4 genes.
The model file names no subsystems; reactions are grouped by the subsystem or pathway that their identifiers have in BiGG, VMH, KEGG or MetaCyc, so a group may be only a fragment of its pathway.

1. Acid phosphatase (FMN), EC 3.1.3.102, 3.1.3.2, 3.1.3.48
   FMN C17H19N4O9P + H2O => Phosphate + Riboflavin C17H20N4O6  (cytosol)
   Genes: EHJ91378_1 or EHJ94377_1
   Rhea 35587, 35588; KEGG R00548; MetaNetX MNXR95393

2. GTP cyclohydrolase II, EC 3.5.4.25, 4.1.99.12
   GTP + 3 H2O => 2 5 Diamino 6 hydroxy 4 5 phosphoribosylamino pyrimidine + Formate + 2 H+ + Diphosphate  (cytosol)
   Genes: EHJ91118_1 or EHJ93267_1
   MetaNetX MNXR100454

3. Diaminohydroxyphosphoribosylaminopyrimidine deaminase
   2 5 Diamino 6 hydroxy 4 5 phosphoribosylamino pyrimidine + H2O + H+ => 5-Amino-6-(5'-phosphoribosylamino)uracil + Ammonium  (cytosol)
   MetaNetX MNXR97430

Subsystem: Riboflavin metabolism